Glyoxylate and dicarboxylate metabolism in Mycobacterium gordonae
Subsystem of 1778.48 (emmamglass/ProbioticsAndWomensHealth), a genome-scale metabolic model of Mycobacterium gordonae. It holds 14 reactions and 45 genes.
The model file names no subsystems; reactions are grouped by the subsystem or pathway that their identifiers have in BiGG, VMH, KEGG or MetaCyc, so a group may be only a fragment of its pathway.
The model names genes by KEGG entries, such as gom:D7316_03230. These are probably homologs, not this organism's own genes.

1. (3R)-3-Hydroxybutanoyl-CoA hydro-lyase (rxn30763_c), EC 4.2.1.55
   (R)-3-Hydroxybutanoyl-CoA <-> H2O + Crotonyl-CoA  (cytosol)
   Genes: gom:D7316_03230 or ank:AnaeK_2779 or rrz:CS378_10815 or dwd:DSCW_55620 or beo:BEH_17055

2. Phosphoglycolate Phosphatase, Glyoxysomal (rxn35247_c), EC 3.1.3.18
   2-Phosphoglycolate + H2O -> Phosphate + Glycolate  (cytosol)
   Genes: mkn:MKAN_03260 or cgy:CGLY_10085

3. (S)-2-Hydroxy-Acid Oxidase (rxn34231_c), EC 1.1.3.15
   O2 + Glycolate -> H2O2 + Glyoxalate  (cytosol)
   Genes: mauu:NCTC10437_04621 or mir:OCQ_20230 or mhad:B586_07875

4. ICL (rxn38159_c), EC 4.1.3.1
   D-threo-Isocitric acid <-> Succinate + Glyoxalate  (cytosol)
   Genes: mkn:MKAN_18250 or mshg:MSG_02708

5. (2S)-ethylmalonyl-CoA epimerase (rxn16825_c), EC 5.1.99.1
   Ethylmalonyl-CoA <-> (2R)-ethylmalonyl-CoA  (cytosol)
   Genes: rub:GBA63_09475 or ccup:BKK81_19465 or mtu:Rv1322A

6. CAT (rxn31381_c), EC 1.11.1.21, 1.11.1.6
   2 H2O2 -> 2 H2O + O2  (cytosol)
   Genes: rsa:RSal33209_0845 or nal:B005_5150 or mnv:MNVI_19880 or mrh:MycrhN_2091 or mshg:MSG_04711

7. (R)-3-Hydroxybutanoyl-CoA:NADP+ oxidoreductase (rxn01453_c), EC 1.1.1.36
   (R)-3-Hydroxybutanoyl-CoA + NADP <-> NADPH + H+ + Acetoacetyl-CoA  (cytosol)
   Genes: pbr:PB2503_01567

8. Formyltetrahydrofolate Hydrolase (rxn32194_c), EC 3.5.1.10
   H2O + 10-Formyltetrahydrofolate <-> Formate + H+ + Tetrahydrofolate  (cytosol)
   Genes: mmi:MMAR_1753

9. Nad+ Oxidoreductase (rxn33328_c), EC 1.17.1.9, 1.2.1.2
   Formate + NAD -> NADH + CO2  (cytosol)
   Genes: nml:Namu_5276 or mmal:CKJ54_08435 or mmal:CKJ54_23060 or mav:MAV_0423 or mvq:MYVA_4223 or rpi:Rpic_4392 or rtr:RTCIAT899_CH16655 or msm:MSMEG_3521

10. Aminomethyltransferase (rxn19763_c), EC 1.4.4.2, 1.8.1.4, 2.1.2.10
   Glycine + NAD + Tetrahydrofolate <-> 5-10-Methylenetetrahydrofolate + NADH + CO2 + NH3  (cytosol)
   Genes: aey:CDG81_08295 or gsb:GSUB_12350 or mhad:B586_10115 or mce:MCAN_18411 or pcq:PcP3B5_36010 or pgm:PGRAT_22890 or mab:MAB_0894c or mtim:DIR46_25620 or mce:MCAN_18471 or age:AA314_08926 or mshg:MSG_00681

11. Oxalate Decarboxylase (rxn34248_c), EC 4.1.1.2
   H+ + Oxalate -> CO2 + Formate  (cytosol)
   Genes: rpt:Rpal_1526

12. Oxalate:CoA ligase (AMP-forming) (rxn01135_c), EC 6.2.1.8
   ATP + CoA + Oxalate -> Oxalyl-CoA + PPi + AMP + H+  (cytosol)
   Genes: shy:SHJG_1066

13. Oxalyl-Coa Carboxy-Lyase (Formyl-Coa-Forming) (rxn01395_c), EC 4.1.1.8
   H+ + Oxalyl-CoA -> Formyl-CoA + CO2  (cytosol)
   Genes: mkn:MKAN_15830

14. rxn03440 (rxn03440_c), EC 4.2.1.148
   L-erythro-3-Methylmalyl-CoA <-> H2O + Mesaconyl-CoA  (cytosol)
   Genes: cyy:CPC19_06535